Cardiolipin Biosynthesis CL(16:0/22:6(4Z,7Z,10Z,13Z,16Z,19Z)/18:1(9Z)/20:3(11Z,14Z,17Z)) (SMP0208181)

Organism: Homo sapiens
Category: Metabolic

Description:
Cardiolipin (CL) is an important component of the inner mitochondrial membrane where it constitutes about 20% of the total lipid composition. It is essential for the optimal function of numerous enzymes that are involved in mitochondrial energy metabolism (Wikipedia). Cardiolipin biosynthesis occurs mainly in the mitochondria, but there also exists an alternative synthesis route for CDP-diacylglycerol that takes place in the endoplasmic reticulum. This second route may supplement this pathway. All membrane-localized enzymes are coloured dark green in the image. First, dihydroxyacetone phosphate (or glycerone phosphate) from glycolysis is used by the cytosolic enzyme glycerol-3-phosphate dehydrogenase [NAD(+)] to synthesize sn-glycerol 3-phosphate. Second, the mitochondrial outer membrane enzyme glycerol-3-phosphate acyltransferase esterifies an acyl-group to the sn-1 position of sn-glycerol 3-phosphate to form 1-acyl-sn-glycerol 3-phosphate (lysophosphatidic acid or LPA). Third, the enzyme 1-acyl-sn-glycerol-3-phosphate acyltransferase converts LPA into phosphatidic acid (PA or 1,2-diacyl-sn-glycerol 3-phosphate) by esterifying an acyl-group to the sn-2 position of the glycerol backbone. PA is then transferred to the inner mitochondrial membrane to continue cardiolipin synthesis. Fourth, magnesium-dependent phosphatidate cytidylyltransferase catalyzes the conversion of PA into CDP-diacylglycerol. Fifth, CDP-diacylglycerol--glycerol-3-phosphate 3-phosphatidyltransferase synthesizes phosphatidylglycerophosphate (PGP). Sixth, phosphatidylglycerophosphatase and protein-tyrosine phosphatase dephosphorylates PGP to form phosphatidylglycerol (PG). Last, cardiolipin synthase catalyzes the synthesis of cardiolipin by transferring a phosphatidyl group from a second CDP-diacylglycerol to PG. It requires a divalent metal cation cofactor.

Proteins:
Glycerol-3-phosphate dehydrogenase [NAD(+)], cytoplasmic (GPD1, P21695); 1-Acyl-sn-glycerol-3-phosphate acyltransferase epsilon (AGPAT5, Q9NUQ2); Phosphatidate cytidylyltransferase 2 (CDS2, O95674); CDP-diacylglycerol--glycerol-3-phosphate 3-phosphatidyltransferase, mitochondrial (PGS1, Q32NB8); Phosphatidylglycerophosphatase and protein-tyrosine phosphatase 1 (PTPMT1, Q8WUK0); Cardiolipin synthase (CRLS1, Q9UJA2); Glycerol-3-phosphate acyltransferase

Genes in the diagram:
GPAM

Metabolites:
CDP-DG(16:0/22:6(4Z,7Z,10Z,13Z,16Z,19Z)); Coenzyme A; Cytidine monophosphate; Cytidine triphosphate; Dihydroxyacetone phosphate; Docosahexaenoyl-CoA; Glycerol 3-phosphate; Hydrogen Ion; LysoPA(16:0/0:0); NAD; NADH; PA(16:0/22:6(4Z,7Z,10Z,13Z,16Z,19Z)); PG(16:0/16:0); PGP(16:0/22:6(4Z,7Z,10Z,13Z,16Z,19Z)); Phosphate; Pyrophosphate; Water

Reactions among these elements:
1. Dihydroxyacetone phosphate + NADH => Glycerol 3-phosphate + NAD; catalyst: Glycerol-3-phosphate dehydrogenase [NAD(+)], cytoplasmic (GPD1)
2. LysoPA(16:0/0:0) + Docosahexaenoyl-CoA => PA(16:0/22:6(4Z,7Z,10Z,13Z,16Z,19Z)) + Coenzyme A; catalyst: 1-Acyl-sn-glycerol-3-phosphate acyltransferase epsilon (AGPAT5)
3. Cytidine triphosphate + PA(16:0/22:6(4Z,7Z,10Z,13Z,16Z,19Z)) => Pyrophosphate + CDP-DG(16:0/22:6(4Z,7Z,10Z,13Z,16Z,19Z)); catalyst: Phosphatidate cytidylyltransferase 2 (CDS2)
4. CDP-DG(16:0/22:6(4Z,7Z,10Z,13Z,16Z,19Z)) + Glycerol 3-phosphate => PGP(16:0/22:6(4Z,7Z,10Z,13Z,16Z,19Z)) + Cytidine monophosphate; catalyst: CDP-diacylglycerol--glycerol-3-phosphate 3-phosphatidyltransferase, mitochondrial (PGS1)

References:
PMID 16678169, PMID 21173190, PMID 22409430, PMID 18238778, PMID 24549054, PMID 7772607, PMID 14702039, PMID 17974005